A KEGG organism pathway
Organism: Chlamydia trachomatis RC-J/953 (Prokaryotes > Bacteria > Chlamydiota > Chlamydia)
Genes are placed on KEGG's reference pathway by orthology. The organism may not use every step.

Interactions and regulation (reference wiring, genes placed by orthology)
- L-Arginine is linked to CTRC953_01975 [artJ] (relation type not given).
- Lipoprotein is linked to the complex of CTRC953_00795 [lolD] + CTRC953_00790 [lolC_E_F] (relation type not given).
- L-Arginine/L-Lysine/L-Histidine is linked to the complex of CTRC953_00675 [artQ] + CTRC953_00680 [artR] (relation type not given).
- Lipopolysaccharide is linked to the complex of CTRC953_03440 [lptB] + CTRC953_04455 [lptG] + CTRC953_04460 [lptF] (relation type not given).
- Oligopeptide is linked to the complex of CTRC953_01035 [oppF] + CTRC953_01040 [oppD] + CTRC953_01030 [oppC] + CTRC953_01025 [oppB] + CTRC953_01020 [oppA] (relation type not given).
- Zinc cation is linked to the complex of CTRC953_02155 [znuC] + CTRC953_02160 [znuB] + CTRC953_02150 [znuA] (relation type not given).
- Zinc cation/Manganese/Fe2+ is linked to the complex of CTRC953_00365 [troB] + CTRC953_00375 [troD] + CTRC953_00370 [troC] + CTRC953_00360 [troA] (relation type not given).
- Biotin is linked to CTRC953_01860 [bioY] (relation type not given).
- Biotin is linked to CTRC953_01860 [bioY] (relation type not given).

Genes
- CTRC953_01975: arginine binding protein [K09996]
- CTRC953_00675: putative ABC-membrane transport protein, inner membrane component [K17077]
- CTRC953_00680: ABC transporter, ATP-binding component [K23060; EC 7.4.2.1]
- CTRC953_01020: oligopeptide transport system binding protein [K15580]
- CTRC953_01025: oligopeptide transport system membrane permease [K15581]
- CTRC953_01030: oligopeptide transport system membrane permease [K15582]
- CTRC953_01040: oligopeptide transport system ATP-binding protein [K15583]
- CTRC953_01035: oligopeptide transport system ATP-binding protein [K10823]
- CTRC953_02150: metal transporter, metal-binding component [K09815]
- CTRC953_02160: metal transporter, membrane permease component [K09816]
- CTRC953_02155: metal transport system ATP-binding protein [K09817; EC 7.2.2.20]
- CTRC953_00360: ABC transport protein, solute binding component [K11707]
- CTRC953_00370: ABC transport protein, membrane permease [K11708]
- CTRC953_00375: ABC transport protein, membrane permease [K11709]
- CTRC953_00365: ABC transport protein, ATP-binding component [K11710; EC 7.2.2.5]
- CTRC953_01860: hypothetical protein [K03523]
- CTRC953_00790: lipoprotein releasing systen, inner membrane component [K09808]
- CTRC953_00795: lipoprotein release ATP-binding component [K09810; EC 7.6.2.-]
- CTRC953_04460: putative membrane transport protein [K07091]
- CTRC953_04455: putative membrane transport protein [K11720]
- CTRC953_03440: ABC transporter ATP-binding protein [K06861; EC 7.5.2.5]

This pathway is ABC transporters - Chlamydia trachomatis RC-J/953.
KEGG pathway cthj02010
Class: Environmental Information Processing > Membrane transport
